One subsystem of AGORA2 Escherichia coli DEC9D, a genome-scale metabolic model of Escherichia coli DEC9D, version 2.01: 13 reactions and 11 genes.

- ATP + pantetheine <-> ADP + H+ + Pantetheine 4-phosphate in the cytosol. ATP:Pantothenate 4-Phosphotransferase (EC 2.7.1.33), encoded by 868178.3.8_7.peg.
- ATP + H+ + Pantetheine 4-phosphate -> Dephospho-CoA + Diphosphate in the cytosol. Phosphopantetheine Adenylyltransferase (Ec 2.7.7.3), encoded by 868178.3.4522_15.peg.
- ATP + Dephospho-CoA -> ADP + CoA + H+ in the cytosol. Dephospho Coenzyme A Kinase (EC 2.7.1.24), encoded by 868178.3.325_12.peg.
- 2-Dehydropantoate <-> 3-methyl-2-oxobutanoate + formaldehyde in the cytosol. 2 dehydropantoate formaldehyde lyase 3 methyl 2 oxobutanoate forming, encoded by BD26_RS02785.
- 3-methyl-2-oxobutanoate + H2O + 5,10-Methylenetetrahydrofolate -> 2-Dehydropantoate + 5,6,7,8-Tetrahydrofolate in the cytosol. 3-methyl-2-oxobutanoate hydroxymethyltransferase (EC 2.1.2.11), encoded by 868178.3.356.peg.
- 2-Dehydropantoate + H+ + NADPH -> NADP+ + (R)-Pantoate in the cytosol. 2-dehydropantoate 2-reductase (EC 1.1.1.169), encoded by 868178.3.684.peg.
- beta-alanine + ATP + (R)-Pantoate -> AMP + H+ + (R)-Pantothenate + Diphosphate in the cytosol. pantothenate synthase (EC 6.3.2.1), encoded by 868178.3.355.peg.
- ATP + (R)-Pantothenate -> D-4-Phosphopantothenate + ADP + H+ in the cytosol. Pantothenate Kinase (EC 2.7.1.33), encoded by 868178.3.8_7.peg.
- D-4-Phosphopantothenate + ATP + L-cysteine -> N-((R)-4-Phosphopantothenoyl)-L-cysteine + AMP + H+ + Diphosphate in the cytosol. Phosphopantothenate-Cysteine Ligase (EC 6.3.2.-, 6.3.2.5), encoded by BD26_RS04850.
- N-((R)-4-Phosphopantothenoyl)-L-cysteine + H+ -> CO2 + Pantetheine 4-phosphate in the cytosol. Phosphopantothenoylcysteine Decarboxylase (EC 4.1.1.36), encoded by 868178.3.4527.peg.
- D-4-Phosphopantothenate + CTP + L-cysteine -> N-((R)-4-Phosphopantothenoyl)-L-cysteine + CMP + H+ + Diphosphate in the cytosol. (R)-4-Phosphopantothenate:L-Cysteine Ligase Ec:6.3.2.5, encoded by 868178.3.4527.peg.
- apoprotein + CoA -> acyl carrier protein + H+ + adenosine 3,5-bismonophosphate(4-) in the cytosol. acyl-carrier protein synthase (EC 2.7.8.7), encoded by BD26_RS10645.
- acyl carrier protein + H2O -> apoprotein + H+ + Pantetheine 4-phosphate in the cytosol. [acyl-carrier-protein] phosphodiesterase (EC 3.1.4.14), encoded by BD26_RS22325.

Genes: BD26_RS02785, BD26_RS10645, BD26_RS22325, 868178.3.325_12.peg, 868178.3.684.peg, 868178.3.356.peg, 868178.3.355.peg, 868178.3.8_7.peg, 868178.3.4527.peg, BD26_RS04850, 868178.3.4522_15.peg

Subsystem: CoA synthesis